Cardiolipin Biosynthesis CL(18:4(6Z,9Z,12Z,15Z)/16:1(9Z)/18:2(9Z,12Z)/16:1(9Z)) (SMP0297404)

Organism: Mus musculus
Category: Metabolite Pathway / Metabolic

Summary
Cardiolipin (CL) is an important component of the inner mitochondrial membrane where it constitutes about 20% of the total lipid composition. It is essential for the optimal function of numerous enzymes that are involved in mitochondrial energy metabolism (Wikipedia). Cardiolipin biosynthesis occurs mainly in the mitochondria, but there also exists an alternative synthesis route for CDP-diacylglycerol that takes place in the endoplasmic reticulum. This second route may supplement this pathway. All membrane-localized enzymes are coloured dark green in the image. First, dihydroxyacetone phosphate (or glycerone phosphate) from glycolysis is used by the cytosolic enzyme glycerol-3-phosphate dehydrogenase [NAD(+)] to synthesize sn-glycerol 3-phosphate. Second, the mitochondrial outer membrane enzyme glycerol-3-phosphate acyltransferase esterifies an acyl-group to the sn-1 position of sn-glycerol 3-phosphate to form 1-acyl-sn-glycerol 3-phosphate (lysophosphatidic acid or LPA). Third, the enzyme 1-acyl-sn-glycerol-3-phosphate acyltransferase converts LPA into phosphatidic acid (PA or 1,2-diacyl-sn-glycerol 3-phosphate) by esterifying an acyl-group to the sn-2 position of the glycerol backbone. PA is then transferred to the inner mitochondrial membrane to continue cardiolipin synthesis. Fourth, magnesium-dependent phosphatidate cytidylyltransferase catalyzes the conversion of PA into CDP-diacylglycerol. Fifth, CDP-diacylglycerol--glycerol-3-phosphate 3-phosphatidyltransferase synthesizes phosphatidylglycerophosphate (PGP). Sixth, phosphatidylglycerophosphatase and protein-tyrosine phosphatase dephosphorylates PGP to form phosphatidylglycerol (PG). Last, cardiolipin synthase catalyzes the synthesis of cardiolipin by transferring a phosphatidyl group from a second CDP-diacylglycerol to PG. It requires a divalent metal cation cofactor.

Reactions among these elements
1. Dihydroxyacetone phosphate + NADH => Glycerol 3-phosphate + NAD; catalysed by Glycerol-3-phosphate dehydrogenase [NAD(+)], cytoplasmic (Gpd1)
2. Stearidonoyl-CoA + Glycerol 3-phosphate => Coenzyme A + LysoPA(18:4(6Z,9Z,12Z,15Z)/0:0); catalysed by Glycerol-3-phosphate acyltransferase (Gpam)

Proteins
Glycerol-3-phosphate dehydrogenase [NAD(+)], cytoplasmic (Gpd1, P13707); Glycerol-3-phosphate dehydrogenase [NAD(+)], cytoplasmic (Gpd1, Q5DTS5); 1-Acyl-sn-glycerol-3-phosphate acyltransferase epsilon (Agpat5, Q9D1E8); 1-acyl-sn-glycerol-3-phosphate acyltransferase epsilon (Agpat5, Q8CGN6); Phosphatidate cytidylyltransferase 2 (Cds2, Q99L43); Phosphatidate cytidylyltransferase 2 (Cds2, Q6NSU1); CDP-diacylglycerol--glycerol-3-phosphate 3-phosphatidyltransferase, mitochondrial (Pgs1, Q8BHF7); CDP-diacylglycerol--glycerol-3-phosphate 3-phosphatidyltransferase, mitochondrial (Pgs1, Q8R4R7); Phosphatidylglycerophosphatase and protein-tyrosine phosphatase 1 (Ptpmt1, Q66GT5); Phosphatidylglycerophosphatase and protein-tyrosine phosphatase 1 (Ptpmt1, Q9D622); Glycerol-3-phosphate acyltransferase; Cardiolipin synthase

Genes in the diagram
Gpam, Crls1

Metabolites
CDP-DG(18:2(9Z,12Z)/16:1(9Z)); Coenzyme A; Cytidine monophosphate; Cytidine triphosphate; Dihydroxyacetone phosphate; Glycerol 3-phosphate; Hydrogen Ion; LysoPA(18:4(6Z,9Z,12Z,15Z)/0:0); NAD; NADH; PA(18:4(6Z,9Z,12Z,15Z)/16:1(9Z)); Palmitoleyl-CoA; PG(16:0/16:0); Phosphate; Pyrophosphate; Stearidonoyl-CoA; Water

References
PMID 3027100, PMID 3755721, PMID 3015943, PMID 1721057, PMID 16682971, PMID 16141072